Tryptophan metabolism - Xylella fastidiosa M23
KEGG pathway xfn00380
Organism: Xylella fastidiosa M23 (Prokaryotes > Bacteria > other Gammaproteobacteria > Xylella)
The steps and any description are KEGG's general ones. This genome's genes are matched to them by orthology.
Class: Metabolism > Amino acid metabolism

Reactions
3-Hydroxyanthranilate => Cinnavalininate. 2 3-Hydroxyanthranilate + 4 Oxygen <=> Cinnavalininate + 2 Superoxide + 2 Hydrogen peroxide + 2 H+ (R02670, EC 1.11.1.21). Catalysed by catalase-peroxidase: XfasM23_1363.
2-Oxoadipate => Glutaryl-CoA. 2-Oxoadipate + CoA + NAD+ <=> Glutaryl-CoA + CO2 + NADH + H+ (R01933, EC 1.2.1.-). Catalysed by dihydrolipoyl dehydrogenase: XfasM23_0800, XfasM23_1911; 2-oxoglutarate dehydrogenase E2 component (dihydrolipoamide succinyltransferase): XfasM23_0802.
